One subsystem of Skeletal Muscle ['T3(81437)'] (ACabbia/tissueModels-distance), a genome-scale metabolic model of an organism or community that the file does not name: 433 reactions and 64 genes (part 2 of 3).
The model file names no subsystems; reactions are grouped by the subsystem or pathway that their identifiers have in BiGG, VMH, KEGG or MetaCyc, so a group may be only a fragment of its pathway.

166. transport of (S)-3-Hydroxyoctadecanoyl-CoA from mitochondria into the cytosol
   (S)-3-Hydroxyoctadecanoyl-CoA [mitochondrion] <-> (S)-3-Hydroxyoctadecanoyl-CoA [cytoplasm]
   Genes: HGNC:2690

167. Beta oxidation of fatty acid
   coenzyme A(4-) + all-cis-icosa-8,11,14-trienoyl-CoA + FAD + water + NAD(1-) -> acetyl-CoA(4-) + FADH2(2-) + proton + gamma-linolenoyl-CoA(4-) + NADH(2-)  (mitochondrion)
   Genes: (HGNC:21497 and HGNC:4801 and HGNC:4803) or (HGNC:30211 and HGNC:4801 and HGNC:4803) or (HGNC:4801 and HGNC:4803 and HGNC:88) or (HGNC:4801 and HGNC:4803 and HGNC:92)

168. fatty acid beta oxidation(C18:3-->C16:3)gm
   coenzyme A(4-) + FAD + water + gamma-linolenoyl-CoA(4-) + NAD(1-) -> 4,7,10-hexadecatrienoylcoa + acetyl-CoA(4-) + FADH2(2-) + proton + NADH(2-)  (mitochondrion)
   Genes: HGNC:4801 and HGNC:4803 and HGNC:92

169. fatty acid beta oxidation(C16:3-->C16:4)gm
   4,7,10-hexadecatrienoylcoa + FAD -> FADH2(2-) + 2,4,7,10-hexadecatetraenoylcoa  (mitochondrion)
   Genes: HGNC:92

170. fatty acid beta oxidation(C16:4-->C16:3)gm
   proton + 2,4,7,10-hexadecatetraenoylcoa + NADPH(4-) -> 3,7,10-hexadecatrienoylcoa + NADP(3-)  (mitochondrion)
   Genes: HGNC:2753

171. isomerization(C16:3)gm
   3,7,10-hexadecatrienoylcoa -> 2,7,10-hexadecatrienoylcoa  (mitochondrion)
   Genes: HGNC:2703

172. fatty acid beta oxidation(C16:3-->C14:2)gm
   2,7,10-hexadecatrienoylcoa + coenzyme A(4-) + water + NAD(1-) -> acetyl-CoA(4-) + proton + NADH(2-) + (3E,5Z)-tetradecadienoyl-CoA(4-)  (mitochondrion)
   Genes: HGNC:4801 and HGNC:4803

173. fatty acid beta oxidation(C14:2-->C14:2OH)m
   FAD + water + (3E,5Z)-tetradecadienoyl-CoA(4-) -> 3-hydroxy trans5,8tetradecadienoyl coa + FADH2(2-)  (mitochondrion)
   Genes: HGNC:4801 and HGNC:92

174. transport of 3-hydroxytetradeca dienoyl coa from mitochondria into cytosol
   3-hydroxy trans5,8tetradecadienoyl coa [mitochondrion] <-> 3-hydroxy trans5,8tetradecadienoyl coa [cytoplasm]
   Genes: HGNC:2690

175. fatty acid beta oxidation trans(C14:2-->C12:2)m
   coenzyme A(4-) + FAD + water + NAD(1-) + (3E,5Z)-tetradecadienoyl-CoA(4-) -> acetyl-CoA(4-) + FADH2(2-) + proton + NADH(2-) + (3Z,6Z)-dodecadienoyl-CoA(4-)  (mitochondrion)
   Genes: HGNC:4801 and HGNC:4803 and HGNC:92

176. isomerization(C12:2)m
   4 proton + (3Z,6Z)-dodecadienoyl-CoA(4-) -> 2,6-dodecadienoylcoa  (mitochondrion)
   Genes: HGNC:2703

177. fatty acid beta oxidation(C12:2-->C10:1)m
   2,6-dodecadienoylcoa + coenzyme A(4-) + water + NAD(1-) -> acetyl-CoA(4-) + cis-dec-4-enoyl-CoA + proton + NADH(2-)  (mitochondrion)
   Genes: HGNC:3151 and HGNC:4799 and HGNC:83

178. isomerization trans(C12:2)m
   4 proton + (3Z,6Z)-dodecadienoyl-CoA(4-) -> (2-trans,6-cis)-dodeca-2,6-dienoyl-CoA  (mitochondrion)
   Genes: HGNC:2703

179. Beta oxidation of long chain fatty acid
   coenzyme A(4-) + FAD + water + gamma-linolenoyl-CoA(4-) + NAD(1-) -> acetyl-CoA(4-) + C16:3 fatty acyl-coa, derived from C18:3 + FADH2(2-) + proton + NADH(2-)  (mitochondrion)
   Genes: (HGNC:21497 and HGNC:4801 and HGNC:4803) or (HGNC:4801 and HGNC:4803 and HGNC:88) or (HGNC:4801 and HGNC:4803 and HGNC:89) or (HGNC:4801 and HGNC:4803 and HGNC:92)

180. Beta oxidation of long chain fatty acid
   C16:3 fatty acyl-coa, derived from C18:3 + coenzyme A(4-) + FAD + water + NAD(1-) + NADPH(4-) -> acetyl-CoA(4-) + C14:2 fatty acyl-coa, derived from C18:3 + FADH2(2-) + NADH(2-) + NADP(3-)  (mitochondrion)
   Genes: (HGNC:14601 and HGNC:21497 and HGNC:2753 and HGNC:4801 and HGNC:4803) or (HGNC:14601 and HGNC:2753 and HGNC:4801 and HGNC:4803 and HGNC:88) or (HGNC:14601 and HGNC:2753 and HGNC:4801 and HGNC:4803 and HGNC:89) or (HGNC:14601 and HGNC:2753 and HGNC:4801 and HGNC:4803 and HGNC:92) or (HGNC:21497 and HGNC:2703 and HGNC:2753 and HGNC:4801 and HGNC:4803) or (HGNC:2703 and HGNC:2753 and HGNC:4801 and HGNC:4803 and HGNC:88) or (HGNC:2703 and HGNC:2753 and HGNC:4801 and HGNC:4803 and HGNC:89) or (HGNC:2703 and HGNC:2753 and HGNC:4801 and HGNC:4803 and HGNC:92)

181. Beta oxidation of long chain fatty acid
   C14:2 fatty acyl-coa, derived from C18:3 + coenzyme A(4-) + FAD + water + NAD(1-) -> acetyl-CoA(4-) + C12:2 fatty acyl-coa, derived from C18:3 + FADH2(2-) + proton + NADH(2-)  (mitochondrion)
   Genes: (HGNC:21497 and HGNC:4801 and HGNC:4803) or (HGNC:4801 and HGNC:4803 and HGNC:88) or (HGNC:4801 and HGNC:4803 and HGNC:89) or (HGNC:4801 and HGNC:4803 and HGNC:92)

182. Beta oxidation of long chain fatty acid
   C12:2 fatty acyl-coa, derived from C18:3 + coenzyme A(4-) + water + NAD(1-) -> acetyl-CoA(4-) + cis-dec-4-enoyl-CoA + proton + NADH(2-)  (mitochondrion)
   Genes: (HGNC:14601 and HGNC:4801 and HGNC:4803) or (HGNC:2703 and HGNC:4801 and HGNC:4803)

183. Beta oxidation of fatty acid
   cis-dec-4-enoyl-CoA + coenzyme A(4-) + FAD + water + NAD(1-) + NADPH(4-) -> acetyl-CoA(4-) + FADH2(2-) + NADH(2-) + NADP(3-) + octanoyl-CoA(4-)  (mitochondrion)
   Genes: (HGNC:14601 and HGNC:2753 and HGNC:4801 and HGNC:4803 and HGNC:88) or (HGNC:14601 and HGNC:2753 and HGNC:4801 and HGNC:4803 and HGNC:89) or (HGNC:14601 and HGNC:2753 and HGNC:4801 and HGNC:4803 and HGNC:92) or (HGNC:2703 and HGNC:2753 and HGNC:4801 and HGNC:4803 and HGNC:88) or (HGNC:2703 and HGNC:2753 and HGNC:4801 and HGNC:4803 and HGNC:89) or (HGNC:2703 and HGNC:2753 and HGNC:4801 and HGNC:4803 and HGNC:92)

184. Beta oxidation of fatty acid
   coenzyme A(4-) + water + NAD(1-) + (5Z,8Z,11Z,14Z,17Z)-icosapentaenoyl-CoA(4-) -> acetyl-CoA(4-) + proton + NADH(2-) + (6Z,9Z,12Z,15Z)-octadecatetraenoyl-CoA(4-)  (mitochondrion)
   Genes: HGNC:89 or HGNC:90

185. fatty acid beta oxidation(C18:4-->C16:4)m
   coenzyme A(4-) + FAD + water + NAD(1-) + (6Z,9Z,12Z,15Z)-octadecatetraenoyl-CoA(4-) -> 4,7,10,13-hexadecatetraenoylcoa + acetyl-CoA(4-) + FADH2(2-) + proton + NADH(2-)  (mitochondrion)
   Genes: HGNC:4801 and HGNC:4803 and HGNC:92

186. fatty acid beta oxidation(C16:4-->C16:5)m
   4,7,10,13-hexadecatetraenoylcoa + FAD -> FADH2(2-) + 2,4,7,10,13-hexadecapentenoylcoa  (mitochondrion)
   Genes: HGNC:92

187. fatty acid beta oxidation (C16:5-->C16:4)m
   proton + 2,4,7,10,13-hexadecapentenoylcoa + NADPH(4-) -> 3,7,10,13-hexadecatetraenoylcoa + NADP(3-)  (mitochondrion)
   Genes: HGNC:2753

188. isomerization(C16:4)m
   3,7,10,13-hexadecatetraenoylcoa -> 2,7,10,13-hexadecatetraenoylcoa  (mitochondrion)
   Genes: HGNC:2703

189. fatty acid beta oxidation(C16:4-->C14:3)m
   2,7,10,13-hexadecatetraenoylcoa + coenzyme A(4-) + water + NAD(1-) -> 5,8,11-tetradecatrienoylcoa + acetyl-CoA(4-) + proton + NADH(2-)  (mitochondrion)
   Genes: HGNC:4801 and HGNC:4803

190. fatty acid beta oxidation(C14:3-->C12:3)m
   5,8,11-tetradecatrienoylcoa + coenzyme A(4-) + FAD + water + NAD(1-) -> 3,6,9-dodecatrienoylcoa + acetyl-CoA(4-) + FADH2(2-) + proton + NADH(2-)  (mitochondrion)
   Genes: HGNC:4801 and HGNC:4803 and HGNC:92

191. isomerization(C12:3)m
   3,6,9-dodecatrienoylcoa -> 2,6,9-dodecatrienoylcoa  (mitochondrion)
   Genes: HGNC:2703

192. fatty acid beta oxidation(C12:3-->C10:2)m
   2,6,9-dodecatrienoylcoa + coenzyme A(4-) + water + NAD(1-) -> acetyl-CoA(4-) + 4,7-decadienoylcoa + proton + NADH(2-)  (mitochondrion)
   Genes: HGNC:3151 and HGNC:4799 and HGNC:83

193. fatty acid beta oxidation(C10:2-->C10:3)m
   4,7-decadienoylcoa + FAD -> 2,4,7-decatrienoylcoa + FADH2(2-)  (mitochondrion)
   Genes: HGNC:89

194. fatty acid beta oxidation(C10:3-->C10:2)m
   2,4,7-decatrienoylcoa + proton + NADPH(4-) -> 3,7-decadienoylcoa + NADP(3-)  (mitochondrion)
   Genes: HGNC:2753

195. isomerization(C10:2)m
   3,7-decadienoylcoa -> 2,7-decadienoylcoa  (mitochondrion)
   Genes: HGNC:2703

196. fatty acid beta oxidation(C10:2-->C8:1)m
   2,7-decadienoylcoa + coenzyme A(4-) + water + NAD(1-) -> acetyl-CoA(4-) + proton + NADH(2-) + 5-octenoylcoa  (mitochondrion)
   Genes: HGNC:3151 and HGNC:4799 and HGNC:83

197. fatty acid beta oxidation(C8:1-->C6:1)m
   coenzyme A(4-) + FAD + water + NAD(1-) + 5-octenoylcoa -> acetyl-CoA(4-) + FADH2(2-) + proton + 3-hexenoylcoa + NADH(2-)  (mitochondrion)
   Genes: HGNC:3151 and HGNC:4799 and HGNC:83 and HGNC:89

198. isomerization(C6:1)m
   4 proton + 3-hexenoylcoa -> trans-hex-2-enoyl-CoA  (mitochondrion)
   Genes: HGNC:2703

199. Beta oxidation of fatty acid
   coenzyme A(4-) + FAD + water + NAD(1-) + (6Z,9Z,12Z,15Z)-octadecatetraenoyl-CoA(4-) -> acetyl-CoA(4-) + C16:4 fatty acyl-coa, derived from C18:4 + FADH2(2-) + proton + NADH(2-)  (mitochondrion)
   Genes: (HGNC:21497 and HGNC:4801 and HGNC:4803) or (HGNC:4801 and HGNC:4803 and HGNC:88) or (HGNC:4801 and HGNC:4803 and HGNC:89) or (HGNC:4801 and HGNC:4803 and HGNC:92)

200. Beta oxidation of fatty acid
   C16:4 fatty acyl-coa, derived from C18:4 + coenzyme A(4-) + FAD + water + NAD(1-) + NADPH(4-) -> acetyl-CoA(4-) + C14:3 fatty acyl-coa, derived from C18:3 + FADH2(2-) + NADH(2-) + NADP(3-)  (mitochondrion)
   Genes: (HGNC:14601 and HGNC:21497 and HGNC:2753 and HGNC:4801 and HGNC:4803) or (HGNC:14601 and HGNC:2753 and HGNC:4801 and HGNC:4803 and HGNC:88) or (HGNC:14601 and HGNC:2753 and HGNC:4801 and HGNC:4803 and HGNC:89) or (HGNC:14601 and HGNC:2753 and HGNC:4801 and HGNC:4803 and HGNC:92) or (HGNC:21497 and HGNC:2703 and HGNC:2753 and HGNC:4801 and HGNC:4803) or (HGNC:2703 and HGNC:2753 and HGNC:4801 and HGNC:4803 and HGNC:88) or (HGNC:2703 and HGNC:2753 and HGNC:4801 and HGNC:4803 and HGNC:89) or (HGNC:2703 and HGNC:2753 and HGNC:4801 and HGNC:4803 and HGNC:92)

201. Beta oxidation of fatty acid
   C14:3 fatty acyl-coa, derived from C18:3 + coenzyme A(4-) + FAD + water + NAD(1-) -> acetyl-CoA(4-) + C12:3 fatty acyl-coa, derived from C18:3 + FADH2(2-) + proton + NADH(2-)  (mitochondrion)
   Genes: (HGNC:21497 and HGNC:4801 and HGNC:4803) or (HGNC:4801 and HGNC:4803 and HGNC:88) or (HGNC:4801 and HGNC:4803 and HGNC:89) or (HGNC:4801 and HGNC:4803 and HGNC:92)

202. Beta oxidation of fatty acid
   C12:3 fatty acyl-coa, derived from C18:3 + coenzyme A(4-) + water + NAD(1-) -> acetyl-CoA(4-) + C10:2 fatty acyl-coa, derived from C18:3 + proton + NADH(2-)  (mitochondrion)
   Genes: (HGNC:14601 and HGNC:4801 and HGNC:4803) or (HGNC:2703 and HGNC:4801 and HGNC:4803)

203. Beta oxidation of fatty acid
   C10:2 fatty acyl-coa, derived from C18:3 + coenzyme A(4-) + FAD + water + NAD(1-) + NADPH(4-) -> acetyl-CoA(4-) + cis-3-octenoyl-CoA(4-) + FADH2(2-) + NADH(2-) + NADP(3-)  (mitochondrion)
   Genes: (HGNC:14601 and HGNC:2753 and HGNC:4801 and HGNC:4803 and HGNC:88) or (HGNC:14601 and HGNC:2753 and HGNC:4801 and HGNC:4803 and HGNC:89) or (HGNC:14601 and HGNC:2753 and HGNC:4801 and HGNC:4803 and HGNC:92) or (HGNC:2703 and HGNC:2753 and HGNC:4801 and HGNC:4803 and HGNC:88) or (HGNC:2703 and HGNC:2753 and HGNC:4801 and HGNC:4803 and HGNC:89) or (HGNC:2703 and HGNC:2753 and HGNC:4801 and HGNC:4803 and HGNC:92)

204. Beta oxidation of fatty acid
   cis-3-octenoyl-CoA(4-) + coenzyme A(4-) + FAD + water + NAD(1-) -> acetyl-CoA(4-) + (Z)-hex-3-enoyl-CoA(4-) + FADH2(2-) + proton + NADH(2-)  (mitochondrion)
   Genes: (HGNC:4801 and HGNC:4803 and HGNC:88) or (HGNC:4801 and HGNC:4803 and HGNC:89)

205. Beta oxidation of fatty acid
   (Z)-hex-3-enoyl-CoA(4-) + coenzyme A(4-) + water + NAD(1-) -> acetyl-CoA(4-) + butyryl-CoA(4-) + proton + NADH(2-)  (mitochondrion)
   Genes: (HGNC:14601 and HGNC:4801 and HGNC:4803) or (HGNC:2703 and HGNC:4801 and HGNC:4803)

206. Beta oxidation of long chain fatty acid
   (7Z,10Z,13Z,16Z)-docosatetraenoyl-CoA(4-) + coenzyme A(4-) + FAD + water + NAD(1-) -> acetyl-CoA(4-) + arachidonoyl-CoA(4-) + FADH2(2-) + proton + NADH(2-)  (mitochondrion)
   Genes: (HGNC:21497 and HGNC:4801 and HGNC:4803) or (HGNC:30211 and HGNC:4801 and HGNC:4803) or (HGNC:4801 and HGNC:4803 and HGNC:88) or (HGNC:4801 and HGNC:4803 and HGNC:92)

207. Beta oxidation of long chain fatty acid
   arachidonoyl-CoA(4-) + coenzyme A(4-) + FAD + water + NAD(1-) -> acetyl-CoA(4-) + C18:4 fatty acyl-coa + FADH2(2-) + proton + NADH(2-)  (mitochondrion)
   Genes: (HGNC:21497 and HGNC:4801 and HGNC:4803) or (HGNC:30211 and HGNC:4801 and HGNC:4803) or (HGNC:4801 and HGNC:4803 and HGNC:88) or (HGNC:4801 and HGNC:4803 and HGNC:92)

208. Beta oxidation of long chain fatty acid
   C18:4 fatty acyl-coa + coenzyme A(4-) + water + NAD(1-) -> acetyl-CoA(4-) + C16:3 fatty acyl-coa, derived from C18:3 + proton + NADH(2-)  (mitochondrion)
   Genes: (HGNC:14601 and HGNC:4801 and HGNC:4803) or (HGNC:2703 and HGNC:4801 and HGNC:4803)

209. Beta oxidation of fatty acid
   2 coenzyme A(4-) + docosa-4,7,10,13,16-pentaenoyl coenzyme A + 2 water + 2 NAD(1-) -> 2 acetyl-CoA(4-) + 2 proton + gamma-linolenoyl-CoA(4-) + 2 NADH(2-)  (mitochondrion)
   Genes: HGNC:89 or HGNC:90

210. Beta oxidation of long chain fatty acid
   coenzyme A(4-) + docosa-4,7,10,13,16-pentaenoyl coenzyme A + water + NAD(1-) + dioxygen -> acetyl-CoA(4-) + hydrogen peroxide + proton + NADH(2-) + (5Z,8Z,11Z,14Z,17Z)-icosapentaenoyl-CoA(4-)  (mitochondrion)
   Genes: HGNC:89 or HGNC:90

211. fatty acid beta oxidation(C20:5-->C18:5)m
   coenzyme A(4-) + FAD + water + NAD(1-) + (5Z,8Z,11Z,14Z,17Z)-icosapentaenoyl-CoA(4-) -> 3,6,9,12,15-octadecapentenoylcoa + acetyl-CoA(4-) + FADH2(2-) + proton + NADH(2-)  (mitochondrion)
   Genes: HGNC:4801 and HGNC:4803 and HGNC:92

212. isomerization(C18:5)m
   3,6,9,12,15-octadecapentenoylcoa -> 2,6,9,12,15-octadecapentenoylcoa  (mitochondrion)
   Genes: HGNC:2703

213. fatty acid beta oxidation(C18:5-->C16:4)m
   2,6,9,12,15-octadecapentenoylcoa + coenzyme A(4-) + water + NAD(1-) -> 4,7,10,13-hexadecatetraenoylcoa + acetyl-CoA(4-) + proton + NADH(2-)  (mitochondrion)
   Genes: HGNC:4801 and HGNC:4803 and HGNC:92

214. Beta oxidation of fatty acid
   coenzyme A(4-) + FAD + water + NAD(1-) + (5Z,8Z,11Z,14Z,17Z)-icosapentaenoyl-CoA(4-) -> acetyl-CoA(4-) + C18:5 fatty acyl-coa, derived from C20:5 + FADH2(2-) + proton + NADH(2-)  (mitochondrion)
   Genes: (HGNC:21497 and HGNC:4801 and HGNC:4803) or (HGNC:30211 and HGNC:4801 and HGNC:4803) or (HGNC:4801 and HGNC:4803 and HGNC:88) or (HGNC:4801 and HGNC:4803 and HGNC:92)

215. Beta oxidation of fatty acid
   C18:5 fatty acyl-coa, derived from C20:5 + coenzyme A(4-) + water + NAD(1-) -> acetyl-CoA(4-) + C16:4 fatty acyl-coa, derived from C18:4 + proton + NADH(2-)  (mitochondrion)
   Genes: (HGNC:14601 and HGNC:4801 and HGNC:4803) or (HGNC:2703 and HGNC:4801 and HGNC:4803)

216. Beta oxidation of long chain fatty acid
   docosahexaenoyl-CoA(4-) + coenzyme A(4-) + FAD + water + NAD(1-) + NADPH(4-) -> acetyl-CoA(4-) + FADH2(2-) + NADH(2-) + NADP(3-) + (5Z,8Z,11Z,14Z,17Z)-icosapentaenoyl-CoA(4-)  (mitochondrion)
   Genes: (HGNC:14601 and HGNC:21497 and HGNC:2753 and HGNC:4801 and HGNC:4803) or (HGNC:14601 and HGNC:2753 and HGNC:30211 and HGNC:4801 and HGNC:4803) or (HGNC:14601 and HGNC:2753 and HGNC:4801 and HGNC:4803 and HGNC:88) or (HGNC:14601 and HGNC:2753 and HGNC:4801 and HGNC:4803 and HGNC:92) or (HGNC:21497 and HGNC:2703 and HGNC:2753 and HGNC:4801 and HGNC:4803) or (HGNC:2703 and HGNC:2753 and HGNC:30211 and HGNC:4801 and HGNC:4803) or (HGNC:2703 and HGNC:2753 and HGNC:4801 and HGNC:4803 and HGNC:88) or (HGNC:2703 and HGNC:2753 and HGNC:4801 and HGNC:4803 and HGNC:92)

217. Octanoyl-CoA:L-carnitine O-octanoyltransferase EC:2.3.1.137
   O-octanoyl-L-carnitine + coenzyme A(4-) -> (R)-carnitine + octanoyl-CoA(4-)  (mitochondrion)

218. fatty acid beta oxidation(C11-->C9)m
   coenzyme A(4-) + FAD + water + 3 proton + NAD(1-) + undecanoylcoa -> acetyl-CoA(4-) + FADH2(2-) + NADH(2-) + nonanoyl-CoA  (mitochondrion)
   Genes: HGNC:3151 and HGNC:4799 and HGNC:83 and HGNC:89

219. fatty acid beta oxidation(C9-->C7)m
   coenzyme A(4-) + FAD + water + NAD(1-) + nonanoyl-CoA -> acetyl-CoA(4-) + FADH2(2-) + proton + heptanoyl-CoA + NADH(2-)  (mitochondrion)
   Genes: HGNC:3151 and HGNC:4799 and HGNC:83 and HGNC:89

220. fatty acid beta oxidation(C7-->C5)m
   coenzyme A(4-) + FAD + water + heptanoyl-CoA + NAD(1-) -> acetyl-CoA(4-) + FADH2(2-) + proton + NADH(2-) + pentanoyl-CoA  (mitochondrion)
   Genes: HGNC:3151 and HGNC:4799 and HGNC:83 and HGNC:89

221. fatty acid beta oxidation(C5-->C3)m
   coenzyme A(4-) + FAD + water + NAD(1-) + pentanoyl-CoA -> acetyl-CoA(4-) + FADH2(2-) + 5 proton + NADH(2-) + propionyl-CoA(4-)  (mitochondrion)
   Genes: HGNC:3151 and HGNC:4799 and HGNC:83 and HGNC:90

222. fatty acid beta oxidation(C13-->C11)m
   coenzyme A(4-) + FAD + water + NAD(1-) + tridecanoylcoa -> acetyl-CoA(4-) + FADH2(2-) + proton + NADH(2-) + undecanoylcoa  (mitochondrion)
   Genes: HGNC:4801 and HGNC:4803 and HGNC:92

223. fatty acid beta oxidation(C15-->C13)m
   coenzyme A(4-) + FAD + water + NAD(1-) + pentadecanoyl Coenzyme A -> acetyl-CoA(4-) + FADH2(2-) + proton + NADH(2-) + tridecanoylcoa  (mitochondrion)
   Genes: HGNC:4801 and HGNC:4803 and HGNC:92

224. fatty acid beta oxidation(C16:2-->C14:2)m
   coenzyme A(4-) + FAD + water + 7,10-hexadecadienoylcoa + NAD(1-) -> acetyl-CoA(4-) + FADH2(2-) + proton + NADH(2-) + (3E,5Z)-tetradecadienoyl-CoA(4-)  (mitochondrion)
   Genes: HGNC:4801 and HGNC:4803 and HGNC:92

225. fatty acid beta oxidation(C16:3-->C14:3)m
   coenzyme A(4-) + FAD + water + 7,10,13-hexadecatrienoylcoa + NAD(1-) -> 5,8,11-tetradecatrienoylcoa + acetyl-CoA(4-) + FADH2(2-) + proton + NADH(2-)  (mitochondrion)
   Genes: HGNC:4801 and HGNC:4803 and HGNC:92

226. fatty acid beta oxidation(C18:2-->C16:2)m
   coenzyme A(4-) + FAD + water + linoleoyl-CoA + NAD(1-) -> acetyl-CoA(4-) + FADH2(2-) + proton + 7,10-hexadecadienoylcoa + NADH(2-)  (mitochondrion)
   Genes: HGNC:4801 and HGNC:4803 and HGNC:92

227. fatty acid beta oxidation(C18:3-->C16:3)m
   coenzyme A(4-) + FAD + water + alpha-linolenoyl-CoA + NAD(1-) -> acetyl-CoA(4-) + FADH2(2-) + proton + 7,10,13-hexadecatrienoylcoa + NADH(2-)  (mitochondrion)
   Genes: HGNC:4801 and HGNC:4803 and HGNC:92

228. fatty acid beta oxidation (C18:4-->C16:3)m
   2,6,9,12-octadecatetraenoylcoa + coenzyme A(4-) + water + NAD(1-) -> 4,7,10-hexadecatrienoylcoa + acetyl-CoA(4-) + proton + NADH(2-)  (mitochondrion)
   Genes: HGNC:4801 and HGNC:4803

229. fatty acid beta oxidation(C20:4-->C18:4)m
   coenzyme A(4-) + 5,8,11,14-eicosatetraenoylcoa + FAD + water + NAD(1-) -> 3,6,9,12-octadecatetraenoylcoa + acetyl-CoA(4-) + FADH2(2-) + proton + NADH(2-)  (mitochondrion)
   Genes: HGNC:4801 and HGNC:4803 and HGNC:92

230. isomerization of (C18:4)m
   3,6,9,12-octadecatetraenoylcoa -> 2,6,9,12-octadecatetraenoylcoa  (mitochondrion)
   Genes: HGNC:2703

231. fatty acid beta oxidation(C22:5-->C20:4)m
   2,7,10,13,16-docosapentenoylcoa + coenzyme A(4-) + water + NAD(1-) -> acetyl-CoA(4-) + 5,8,11,14-eicosatetraenoylcoa + proton + NADH(2-)  (mitochondrion)
   Genes: HGNC:4801 and HGNC:4803

232. fatty acid beta oxidation(C18:1-->C18:1OH)m
   FAD + water + oleoyl-CoA(4-) -> 3-hydroxyoctadecenoylcoa + FADH2(2-)  (mitochondrion)
   Genes: HGNC:4801 and HGNC:92

233. transport of 3-hydroxyoctadecenoylcoa from mitochondria into the cytosol
   3-hydroxyoctadecenoylcoa [mitochondrion] <-> 3-hydroxyoctadecenoylcoa [cytoplasm]
   Genes: HGNC:2690

234. Beta oxidation fatty acid
   coenzyme A(4-) + FAD + water + NAD(1-) + oleoyl-CoA(4-) -> acetyl-CoA(4-) + C16:1 fatty acyl-coa, derived from C18:1 + FADH2(2-) + proton + NADH(2-)  (mitochondrion)
   Genes: (HGNC:21497 and HGNC:4801 and HGNC:4803) or (HGNC:4801 and HGNC:4803 and HGNC:88) or (HGNC:4801 and HGNC:4803 and HGNC:89) or (HGNC:4801 and HGNC:4803 and HGNC:92)

235. Beta oxidation fatty acid
   C16:1 fatty acyl-coa, derived from C18:1 + coenzyme A(4-) + FAD + water + NAD(1-) -> acetyl-CoA(4-) + (5Z)-tetradecenoyl-CoA(4-) + FADH2(2-) + proton + NADH(2-)  (mitochondrion)
   Genes: (HGNC:21497 and HGNC:4801 and HGNC:4803) or (HGNC:4801 and HGNC:4803 and HGNC:88) or (HGNC:4801 and HGNC:4803 and HGNC:89) or (HGNC:4801 and HGNC:4803 and HGNC:92)

236. Beta oxidation fatty acid
   (5Z)-tetradecenoyl-CoA(4-) + coenzyme A(4-) + FAD + water + NAD(1-) -> acetyl-CoA(4-) + C12:1 fatty acyl-coa, derived from C18:1 + FADH2(2-) + proton + NADH(2-)  (mitochondrion)
   Genes: (HGNC:21497 and HGNC:4801 and HGNC:4803) or (HGNC:4801 and HGNC:4803 and HGNC:88) or (HGNC:4801 and HGNC:4803 and HGNC:89) or (HGNC:4801 and HGNC:4803 and HGNC:92)

237. Beta oxidation fatty acid
   C12:1 fatty acyl-coa, derived from C18:1 + coenzyme A(4-) + water + NAD(1-) -> acetyl-CoA(4-) + decanoyl-CoA(4-) + proton + NADH(2-)  (mitochondrion)
   Genes: (HGNC:14601 and HGNC:4801 and HGNC:4803) or (HGNC:2703 and HGNC:4801 and HGNC:4803)

238. transport of 11-octadecenoyl carnitine into the mitochondrial matrix
   11Z-Octadecenylcarnitine [cytoplasm] <-> 11Z-Octadecenylcarnitine [mitochondrion]

239. transport of isovaleryl carnitine into the extra cellular space
   isovaleryl carnitine [cytoplasm] -> isovaleryl carnitine [extracellular space]

240. (5-Glutamyl)-peptide:amino-acid 5-glutamyltransferase Arachidonic acid metabolism EC:2.3.2.2, EC 3.4.19.14
   water + leukotriene C4(2-) <-> L-glutamate(1-) + leukotriene D4  (cytoplasm)
   Genes: HGNC:4250 or HGNC:4251 or HGNC:4260 or HGNC:26891 or HGNC:4259 or HGNC:16437 or HGNC:18596 or HGNC:33426

241. (S)-3-Hydroxyhexadecanoyl-CoA:NAD+ oxidoreductase Fatty acid elongation in mitochondria / Fatty acid metabolism EC:1.1.1.35 EC:1.1.1.211
   (S)-3-hydroxypalmitoyl-CoA(4-) + NAD(1-) -> 3-oxopalmitoyl-CoA(4-) + proton + NADH(2-)  (peroxisome)
   Genes: HGNC:3247 or HGNC:5213

242. RE0512
   (3S)-3-hydroxylinoleoyl-CoA + NAD(1-) <-> 3-oxolinoleoyl-CoA + proton + NADH(2-)  (peroxisome)
   Genes: HGNC:3247 or HGNC:5213

243. RE1531
   3-oxolinoleoyl-CoA + coenzyme A(4-) <-> cis,cis-palmito-7,10-dienoyl-CoA + acetyl-CoA(4-)  (peroxisome)
   Genes: HGNC:82

244. RE1517
   cis,cis-palmito-7,10-dienoyl-CoA + FAD <-> trans,cis,cis-2,7,10-hexadecatrienoyl-CoA + FADH2(2-)  (peroxisome)

245. RE1522
   trans,cis,cis-2,7,10-hexadecatrienoyl-CoA + water <-> (3S)-3-hydroxy-cis,cis-palmito-7,10-dienoyl-CoA  (peroxisome)
   Genes: HGNC:3247

246. RE1525
   (3S)-3-hydroxy-cis,cis-palmito-7,10-dienoyl-CoA + NAD(1-) <-> 3-oxo-cis,cis-7,10-hexadecadienoyl-CoA + proton + NADH(2-)  (peroxisome)
   Genes: HGNC:3247 or HGNC:5213

247. RE1532
   3-oxo-cis,cis-7,10-hexadecadienoyl-CoA + coenzyme A(4-) <-> cis,cis-myristo-5,8-dienoyl-CoA + acetyl-CoA(4-)  (peroxisome)
   Genes: HGNC:82

248. RE1518
   cis,cis-myristo-5,8-dienoyl-CoA + FAD <-> trans-2-cis,cis-5,8-tetradecatrienoyl-CoA + FADH2(2-)  (peroxisome)

249. RE1521
   trans-2-cis,cis-5,8-tetradecatrienoyl-CoA + water <-> 3(S)-hydroxy-5Z,8Z-tetradecadienoyl-CoA  (peroxisome)
   Genes: HGNC:3247

250. RE1526
   3(S)-hydroxy-5Z,8Z-tetradecadienoyl-CoA + NAD(1-) <-> 3-oxo-cis,cis-5,8-tetradecadienoyl-CoA + proton + NADH(2-)  (peroxisome)
   Genes: HGNC:3247 or HGNC:5213

251. RE1533
   3-oxo-cis,cis-5,8-tetradecadienoyl-CoA + coenzyme A(4-) + 4 proton <-> (3Z,6Z)-dodecadienoyl-CoA + acetyl-CoA(4-)  (peroxisome)
   Genes: HGNC:82

252. RE1573
   (3Z,6Z)-dodecadienoyl-CoA <-> (2-trans,6-cis)-dodeca-2,6-dienoyl-CoA  (peroxisome)
   Genes: HGNC:14601 or HGNC:5213

253. RE1520
   water + (2-trans,6-cis)-dodeca-2,6-dienoyl-CoA <-> (3S)-3-hydroxydodec-cis-6-enoyl-CoA + 4 proton  (peroxisome)
   Genes: HGNC:3247

254. RE1527
   (3S)-3-hydroxydodec-cis-6-enoyl-CoA + NAD(1-) <-> 3-oxolaur-6-cis-enoyl-CoA + proton + NADH(2-)  (peroxisome)
   Genes: HGNC:3247 or HGNC:5213

255. RE1534
   3-oxolaur-6-cis-enoyl-CoA + coenzyme A(4-) + 4 proton <-> acetyl-CoA(4-) + cis-dec-4-enoyl-CoA  (peroxisome)
   Genes: HGNC:82

256. RE2988
   3-oxo-dihomo-gama-linolenoyl-CoA + coenzyme A(4-) <-> acetyl-CoA(4-) + gamma-linolenoyl-CoA(4-)  (peroxisome)
   Genes: HGNC:82

257. RE2989
   3-oxo-6Z,9Z,12Z-octadecatrienoyl-CoA + coenzyme A(4-) <-> 4Z,7Z,10Z-hexadecatrienoyl-CoA + acetyl-CoA(4-)  (peroxisome)
   Genes: HGNC:82

258. RE2994
   4Z,7Z,10Z-hexadecatrienoyl-CoA + dioxygen -> 2E,4Z,7Z,10Z-hexadecatetraenoyl-CoA + hydrogen peroxide  (peroxisome)
   Genes: HGNC:119 or HGNC:120 or HGNC:121

259. RE2993
   2E,4Z,7Z,10Z-hexadecatetraenoyl-CoA + proton + NADPH(4-) <-> 3Z,7Z,10Z-hexadecatrienoyl-CoA + NADP(3-)  (peroxisome)
   Genes: HGNC:2754

260. RE2992
   3Z,7Z,10Z-hexadecatrienoyl-CoA <-> trans,cis,cis-2,7,10-hexadecatrienoyl-CoA  (peroxisome)
   Genes: HGNC:14601 or HGNC:3247

261. RE2996
   2-trans-cis,cis,cis,cis-4,8,11,14-eicosapentaenoyl-CoA + proton + NADPH(4-) <-> trans-3-cis-8,11,14-eicosatetraenoyl-CoA + NADP(3-)  (peroxisome)
   Genes: HGNC:2754

262. RE3002
   trans-2-cis,cis,cis-8,11,14-eicosatetraenoyl-CoA <-> trans-3-cis-8,11,14-eicosatetraenoyl-CoA  (peroxisome)
   Genes: HGNC:14601 or HGNC:3247

263. fatty acid alpha oxidation(2-Hydroxyphytanoyl-CoA)(nadp)x
   water + NADP(3-) + 2-hydroxyphytanoyl-CoA(4-) -> formyl-CoA(4-) + 2 proton + NADPH(4-) + pristanic acid  (peroxisome)
   Genes: HGNC:17856 and HGNC:403

264. fatty acid beta oxidation(C10:2-->C10:1)x
   (2-trans,4-cis)-deca-2,4-dienoyl-CoA + NADPH(4-) -> trans-dec-3-enoyl-CoA(4-) + 3 proton + NADP(3-)  (peroxisome)
   Genes: HGNC:2754

265. isomerization(C10:1)x
   trans-dec-3-enoyl-CoA(4-) -> trans-dec-2-enoyl-CoA(4-)  (peroxisome)
   Genes: HGNC:14601 or HGNC:3247

266. fatty acid beta oxidation(C10:1-->C8:0)x
   coenzyme A(4-) + trans-dec-2-enoyl-CoA(4-) + water + NAD(1-) -> acetyl-CoA(4-) + proton + NADH(2-) + octanoyl-CoA(4-)  (peroxisome)
   Genes: HGNC:3247 and HGNC:5213 and HGNC:82

267. RE3158
   3-oxo-all-cis-6,9,12,15,18-tetracosapentaenoyl-CoA + coenzyme A(4-) <-> Adrenoyl-CoA + acetyl-CoA(4-)  (peroxisome)
   Genes: HGNC:82

268. RE2987
   3(S)-hydroxy-dihomo-gama-linolenoyl-CoA + NAD(1-) <-> 3-oxo-dihomo-gama-linolenoyl-CoA + proton + NADH(2-)  (peroxisome)
   Genes: HGNC:3247 or HGNC:5213

269. RE2991
   3(S)-hydroxy-6Z,9Z,12Z-octadecatrienoyl-CoA + NAD(1-) <-> 3-oxo-6Z,9Z,12Z-octadecatrienoyl-CoA + proton + NADH(2-)  (peroxisome)
   Genes: HGNC:3247 or HGNC:5213

270. RE3076
   water + NAD(1-) + Pristanal c <-> 2 proton + NADH(2-) + pristanic acid  (peroxisome)

271. RE3082
   3(R)-hydroxy-pristanoyl-CoA + NAD(1-) <-> 3-oxopristanoyl-CoA(4-) + proton + NADH(2-)  (peroxisome)
   Genes: HGNC:3247 or HGNC:5213

272. RE3156
   3(S)-hydroxy-tetracosa-6,9,12,15,18-all-cis-pentaenoyl-CoA + NAD(1-) <-> 3-oxo-all-cis-6,9,12,15,18-tetracosapentaenoyl-CoA + proton + NADH(2-)  (peroxisome)
   Genes: HGNC:3247 or HGNC:5213

273. fatty acid activation(C15)x
   ATP(4-) + coenzyme A(4-) + pristanic acid -> AMP(2-) + diphosphate(3-) + pristanoyl-CoA  (peroxisome)
   Genes: HGNC:10996

274. RE3074
   (2R,6S,10S)-pristanate + ATP(4-) + coenzyme A(4-) <-> (2S)-pristanoyl-CoA + AMP(2-) + diphosphate(3-)  (peroxisome)
   Genes: HGNC:10996 or HGNC:16496 or HGNC:16526 or HGNC:3569 or HGNC:3570 or HGNC:3571

275. fatty acid beta oxidation(C15br-->C13br)x
   coenzyme A(4-) + water + NAD(1-) + dioxygen + pristanoyl-CoA -> hydrogen peroxide + proton + NADH(2-) + propionyl-CoA(4-) + 4,8,12-trimethyltridecanoyl-CoA(4-)  (peroxisome)
   Genes: HGNC:121 and HGNC:3247 and HGNC:5213 and HGNC:82

276. fatty acid beta oxidation(C13br-->C11br)x
   coenzyme A(4-) + water + NAD(1-) + dioxygen + 4,8,12-trimethyltridecanoyl-CoA(4-) -> acetyl-CoA(4-) + hydrogen peroxide + proton + NADH(2-) + 2,6,10-trimethyl undecanoylcoa  (peroxisome)
   Genes: HGNC:121 and HGNC:3247 and HGNC:5213 and HGNC:82

277. fatty acid beta oxidation(C11br-->C9br)x
   coenzyme A(4-) + water + NAD(1-) + dioxygen + 2,6,10-trimethyl undecanoylcoa -> 4,8 dimethylnonanoyl-CoA + hydrogen peroxide + proton + NADH(2-) + propionyl-CoA(4-)  (peroxisome)
   Genes: HGNC:121 and HGNC:3247 and HGNC:5213 and HGNC:82

278. Peroxisomal lumped long chain fatty acid oxidation
   coenzyme A(4-) + water + NAD(1-) + dioxygen + pristanoyl-CoA -> C13 (trimethyl) fatty acyl-coa + hydrogen peroxide + proton + NADH(2-) + propionyl-CoA(4-)  (peroxisome)
   Genes: (HGNC:10606 and HGNC:121 and HGNC:2754 and (HGNC:3247 or HGNC:5213)) or (HGNC:121 and HGNC:2754 and (HGNC:3247 or HGNC:5213) and HGNC:82)

279. Peroxisomal lumped long chain fatty acid oxidation
   C13 (trimethyl) fatty acyl-coa + coenzyme A(4-) + water + NAD(1-) + dioxygen -> acetyl-CoA(4-) + C11 (trimethyl) fatty acyl-coa + hydrogen peroxide + proton + NADH(2-)  (peroxisome)
   Genes: (HGNC:10606 and HGNC:121 and HGNC:2754 and (HGNC:3247 or HGNC:5213)) or (HGNC:121 and HGNC:2754 and (HGNC:3247 or HGNC:5213) and HGNC:82)

280. Peroxisomal lumped long chain fatty acid oxidation
   C11 (trimethyl) fatty acyl-coa + coenzyme A(4-) + water + NAD(1-) + dioxygen -> 4,8 dimethylnonanoyl-CoA + hydrogen peroxide + proton + NADH(2-) + propionyl-CoA(4-)  (peroxisome)
   Genes: (HGNC:10606 and HGNC:121 and HGNC:2754 and (HGNC:3247 or HGNC:5213)) or (HGNC:121 and HGNC:2754 and (HGNC:3247 or HGNC:5213) and HGNC:82)

281. fatty acid beta oxidation(C8-->C6)x
   coenzyme A(4-) + water + NAD(1-) + dioxygen + octanoyl-CoA(4-) -> acetyl-CoA(4-) + hydrogen peroxide + proton + hexanoyl-CoA(4-) + NADH(2-)  (peroxisome)
   Genes: HGNC:119 and HGNC:3247 and HGNC:5213 and HGNC:82

282. fatty acid beta oxidation(C10:3-->C10:2)x
   2,4,7-decatrienoylcoa + proton + NADPH(4-) -> 3,7-decadienoylcoa + NADP(3-)  (peroxisome)
   Genes: HGNC:2754

283. isomerization(C10:2)x
   3,7-decadienoylcoa -> 2,7-decadienoylcoa  (peroxisome)
   Genes: HGNC:14601 or HGNC:3247

284. fatty acid beta oxidation(C10:2-->C8:1)x
   2,7-decadienoylcoa + coenzyme A(4-) + water + NAD(1-) -> acetyl-CoA(4-) + proton + NADH(2-) + 5-octenoylcoa  (peroxisome)
   Genes: HGNC:3247 and HGNC:5213 and HGNC:82

285. fatty acid beta oxidation(C8:1-->C6:1)x
   coenzyme A(4-) + water + NAD(1-) + dioxygen + 5-octenoylcoa -> acetyl-CoA(4-) + hydrogen peroxide + proton + 3-hexenoylcoa + NADH(2-)  (peroxisome)
   Genes: HGNC:119 and HGNC:3247 and HGNC:5213 and HGNC:82

286. isomerization(C6:1)x
   4 proton + 3-hexenoylcoa -> trans-hex-2-enoyl-CoA  (peroxisome)
   Genes: HGNC:14601 or HGNC:3247

287. fatty acid beta oxidation(C6:1-->C4:0)x
   coenzyme A(4-) + water + trans-hex-2-enoyl-CoA + NAD(1-) -> acetyl-CoA(4-) + butyryl-CoA(4-) + 5 proton + NADH(2-)  (peroxisome)
   Genes: HGNC:3247 and HGNC:5213 and HGNC:82

288. fatty acid beta oxidation(C16:4-->C16:3)x
   proton + 2,4,7,10-hexadecatetraenoylcoa + NADPH(4-) -> 3,7,10-hexadecatrienoylcoa + NADP(3-)  (peroxisome)
   Genes: HGNC:2754

289. isomerization(C16:3)x
   3,7,10-hexadecatrienoylcoa -> 2,7,10-hexadecatrienoylcoa  (peroxisome)
   Genes: HGNC:14601 or HGNC:3247

290. fatty acid beta oxidation(C16:3-->C14:2)x
   2,7,10-hexadecatrienoylcoa + coenzyme A(4-) + water + NAD(1-) -> acetyl-CoA(4-) + proton + NADH(2-) + (3E,5Z)-tetradecadienoyl-CoA(4-)  (peroxisome)
   Genes: HGNC:3247 and HGNC:5213 and HGNC:82

291. fatty acid beta oxidation(C14:2-->C12:2)x
   coenzyme A(4-) + water + NAD(1-) + dioxygen + (3E,5Z)-tetradecadienoyl-CoA(4-) -> acetyl-CoA(4-) + hydrogen peroxide + proton + NADH(2-) + (3Z,6Z)-dodecadienoyl-CoA(4-)  (peroxisome)
   Genes: HGNC:119 and HGNC:3247 and HGNC:5213 and HGNC:82

292. isomerization(C12:2)x
   4 proton + (3Z,6Z)-dodecadienoyl-CoA(4-) -> 2,6-dodecadienoylcoa  (peroxisome)
   Genes: HGNC:14601 or HGNC:3247

293. fatty acid beta oxidation(C12:2-->C10:1)x
   2,6-dodecadienoylcoa + coenzyme A(4-) + water + NAD(1-) -> acetyl-CoA(4-) + cis-dec-4-enoyl-CoA + proton + NADH(2-)  (peroxisome)
   Genes: HGNC:3247 and HGNC:5213 and HGNC:82

294. RE1519
   cis-dec-4-enoyl-CoA + FAD -> (2-trans,4-cis)-deca-2,4-dienoyl-CoA + FADH2(2-)  (peroxisome)

295. RE1516
   FAD + linoleoyl-CoA <-> trans,cis,cis-2,9,12-octadecatrienoyl-CoA + FADH2(2-)  (peroxisome)

296. RE1523
   trans,cis,cis-2,9,12-octadecatrienoyl-CoA + water <-> (3S)-3-hydroxylinoleoyl-CoA  (peroxisome)
   Genes: HGNC:3247

297. fatty acid beta oxidation(C10:1-->C10:2)x
   cis-dec-4-enoyl-CoA + dioxygen -> (2-trans,4-cis)-deca-2,4-dienoyl-CoA + hydrogen peroxide  (peroxisome)
   Genes: HGNC:119

298. fatty acid beta oxidation(C16:5-->C16:4)x
   proton + 2,4,7,10,13-hexadecapentaenoylcoa + NADPH(4-) -> 3,7,10,13-hexadecatetraenoylcoa + NADP(3-)  (peroxisome)
   Genes: HGNC:2754

299. isomerization(C16:4)x
   3,7,10,13-hexadecatetraenoylcoa -> 2,7,10,13-hexadecatetraenoylcoa  (peroxisome)
   Genes: HGNC:14601 or HGNC:3247

300. fatty acid beta oxidation(C16:4-->C14:3)x
   2,7,10,13-hexadecatetraenoylcoa + coenzyme A(4-) + water + NAD(1-) -> 5,8,11-tetradecatrienoylcoa + acetyl-CoA(4-) + proton + NADH(2-)  (peroxisome)
   Genes: HGNC:3247 and HGNC:5213 and HGNC:82

301. fatty acid beta oxidation(C14:3-->C12:3)x
   5,8,11-tetradecatrienoylcoa + coenzyme A(4-) + water + NAD(1-) + dioxygen -> 3,6,9-dodecatrienoylcoa + acetyl-CoA(4-) + hydrogen peroxide + proton + NADH(2-)  (peroxisome)
   Genes: HGNC:119 and HGNC:3247 and HGNC:5213 and HGNC:82

302. isomerization(C12:3)x
   3,6,9-dodecatrienoylcoa -> 2,6,9-dodecatrienoylcoa  (peroxisome)
   Genes: HGNC:14601 or HGNC:3247

303. fatty acid beta oxidation(C12:3-->C10:2)x
   2,6,9-dodecatrienoylcoa + coenzyme A(4-) + water + NAD(1-) -> acetyl-CoA(4-) + 4,7-decadienoylcoa + proton + NADH(2-)  (peroxisome)
   Genes: HGNC:3247 and HGNC:5213 and HGNC:82

304. fatty acid beta oxidation(C10:2-->C10:3)x
   4,7-decadienoylcoa + dioxygen -> 2,4,7-decatrienoylcoa + hydrogen peroxide  (peroxisome)
   Genes: HGNC:119

305. fatty acid beta oxidation(C22:6-->C22:5)x
   2,4,7,10,13,16-docosahexenoylcoa + proton + NADPH(4-) -> 3,7,10,13,16-docosapentenoylcoa + NADP(3-)  (peroxisome)
   Genes: HGNC:2754

Subsystem: Fatty acid oxidation